One subsystem of SRR9274874.asm1 (Gibbons-Lab/2021_microbiome_course_data), a genome-scale metabolic model of an organism or community that the file does not name: 21 reactions and 25 genes.
The model file names no subsystems; reactions are grouped by the subsystem or pathway that their identifiers have in BiGG, VMH, KEGG or MetaCyc, so a group may be only a fragment of its pathway.

reaction | equation | compartment | EC | gene rule | PMID
Alkaline phosphatase (Dihydroneopterin) | 2-Amino-4-hydroxy-6-(erythro-1,2,3-trihydroxypropyl)dihydropteridine triphosphate + 3 H2O -> Dihydroneopterin + 2 H+ + 3 Phosphate | cytosol | - | k141_580_38 | -
GTP cyclohydrolase II | GTP + 3 H2O -> 2 5 Diamino 6 hydroxy 4 5 phosphoribosylamino pyrimidine + Formate + 2 H+ + Diphosphate | cytosol | - | k141_203_24 | -
ATP:GTP 3'-diphosphotransferase | ATP + GTP -> AMP + Guanosine 3'-diphosphate 5'-triphosphate + H+ | cytosol | 2.7.6.5 | k141_589_9 | -
6-hydroxymethyl-dihydropterin pyrophosphokinase | 6-hydroxymethyl dihydropterin + ATP -> 6-hydroxymethyl-dihydropterin pyrophosphate + AMP + H+ | cytosol | - | k141_503_7 | -
Lipoate-ATP adenylate transferase | ATP + H+ + Lipoate -> Lipoyl-AMP + Diphosphate | cytosol | - | k141_562_4 | -
Nicotinamide ribonucleotide phosphohydrolase | H2O + NMN -> Phosphate + N Ribosylnicotinamide | cytosol | - | k141_204_11 | -
Purine-nucleoside phosphorylase | Phosphate + N Ribosylnicotinamide <-> Nicotinamide + Alpha-D-Ribose 1-phosphate + H+ | cytosol | - | k141_436_13 | -
Nucleotide phosphatase | Nicotinate D-ribonucleoside + Phosphate <-> Nicotinate + Alpha-D-Ribose 1-phosphate + H+ | cytosol | - | k141_436_13 | -
Pantothenate synthase | Beta-Alanine + ATP + (R)-Pantoate -> AMP + (R)-Pantothenate + Diphosphate + H+ | cytosol | - | k141_297_42 | -
Phosphopantothenate-cysteine ligase | D-4'-Phosphopantothenate + CTP + L-Cysteine -> N-((R)-4-Phosphopantothenoyl)-L-cysteine + CMP + Diphosphate + H+ | cytosol | - | k141_581_4 | -
Pyridoxal kinase | ATP + Pyridoxal -> ADP + Pyridoxal 5'-phosphate + H+ | cytosol | - | k141_105_6 | -
Riboflavin kinase | ATP + Riboflavin C17H20N4O6 -> ADP + FMN C17H19N4O9P + H+ | cytosol | - | k141_536_33 | -
FMN adenylyltransferase | ATP + FMN C17H19N4O9P + H+ -> FAD + Diphosphate | cytosol | - | k141_536_33 | -
Riboflavin synthase | 4-(1-D-Ribitylamino)-5-aminouracil + 3,4-dihydroxy-2-butanone 4-phosphate -> 6,7-Dimethyl-8-(1-D-ribityl)lumazine + 2 H2O + Phosphate | cytosol | - | k141_149_1 | -
Staphyloferrin A Mediated Iron Acquisition | Fe2+ + Staphyloferrin A <-> Iron bound extracellular staphyloferrin A | extracellular space | - | k141_321_13 | -
Staphyloferrin B Mediated Iron Acquisition | Fe2+ + Staphyloferrin B <-> Iron bound extracellular staphyloferrin B | extracellular space | - | k141_321_13 | -
Superoxide dismutase | 2 Superoxide anion + 2 H+ -> Hydrogen peroxide + O2 | cytosol | - | k141_414_58 | -
Hydrogen peroxide reductase (thioredoxin) | Hydrogen peroxide + Reduced thioredoxin -> 2 H2O + Oxidized thioredoxin | cytosol | 1.11.1.15, 1.11.1.16 | k141_239_118 or k141_291_14 or k141_385_75 or k141_412_13 or k141_431_29 or (k141_291_14 and k141_412_13) or (k141_291_14 and k141_416_6) or (k141_385_75 and k141_416_6) or (k141_412_13 and k141_431_29) or (k141_291_14 and k141_412_13 and k141_431_29) or (k141_385_75 and k141_431_29 and k141_431_30) | -
Glycine-cleavage complex | GcvH N6-(lipoyl)lysine + Glycine + H+ -> CO2 + S-Aminomethyldihydrolipoylprotein (gcvH) | cytosol | - | k141_496_96 and k141_536_21 | -
Glycine cleavage complex | S-Aminomethyldihydrolipoylprotein (gcvH) + 5,6,7,8-Tetrahydrofolate -> Dihydrolipolprotein (gcvH) + 5,10-Methylenetetrahydrofolate + Ammonium | cytosol | - | k141_406_16 and k141_536_21 | -
Glycine-cleavage complex | Dihydrolipolprotein (gcvH) + NAD+ <-> GcvH N6-(lipoyl)lysine + H+ + NADH | cytosol | - | k141_536_21 and k141_562_5 | -

Genes: k141_580_38, k141_536_33, k141_496_96, k141_536_21, k141_406_16, k141_562_5, k141_203_24, k141_589_9, k141_503_7, k141_562_4, k141_204_11, k141_436_13, k141_297_42, k141_581_4, k141_105_6, k141_149_1, k141_321_13, k141_414_58, k141_239_118, k141_291_14, k141_385_75, k141_412_13, k141_431_29, k141_416_6, k141_431_30

Subsystem: Cofactor and Prosthetic Group Metabolism